One subsystem of AGORA2 Salmonella enterica subsp enterica serovar Schwarzengrund str CVM19633, a genome-scale metabolic model of Salmonella enterica subsp enterica serovar Schwarzengrund str CVM19633, version 2.01: 3 reactions and 3 genes.

- H2O + NAD+ + Ammonium <=> 2 H+ + Hydroxylamine + NADH in the cytosol. NADH:hydroxylamine oxidoreductase, encoded by WP_000458787.1 or SESB_RS09945.
- NADH + 2 Nitric oxide + 2 O2 => H+ + NAD+ + 2 Nitrate in the cytosol. nitric oxide dioxygenase (EC 1.14.12.17), encoded by 439843.8.2846_88.peg.
- NADPH + 2 Nitric oxide + 2 O2 => H+ + NADP+ + 2 Nitrate in the cytosol. nitric oxide dioxygenase (EC 1.14.12.17), encoded by 439843.8.2846_88.peg.

Genes: WP_000458787.1, SESB_RS09945, 439843.8.2846_88.peg

Subsystem: Nitrogen metabolism